ecoli (jotech/gapseq): L-arginine degradation II (AST pathway)
Organism: an organism or community that the file does not name
5 reactions and 10 genes.

1. succinyl-CoA:L-arginine N2-succinyltransferase, EC 2.3.1.109
   Succinyl-CoA + L-Arginine -> H+ + CoA + N2-Succinyl-L-arginine  (cytosol)
   Genes: NP_416261.1
   KEGG R00832; MetaNetX MNXR96115

2. N2-succinyl-L-arginine iminohydrolase (decarboxylating), EC 3.5.3.23
   2 H2O + 2 H+ + N2-Succinyl-L-arginine -> CO2 + 2 NH3 + N2-Succinyl-L-ornithine  (cytosol)
   Genes: NP_416259.1
   KEGG R04189; MetaNetX MNXR104239

3. N2-succinyl-L-ornithine:2-oxoglutarate 5-aminotransferase, EC 2.6.1.81
   2-Oxoglutarate + N2-Succinyl-L-ornithine <-> L-Glutamate + N-Succinyl-L-glutamate 5-semialdehyde  (cytosol)
   Genes: NP_415818.1 or NP_416262.1 or NP_417148.1 or NP_417544.5 or NP_417818.1
   KEGG R04217; MetaNetX MNXR104477

4. N-succinyl-L-glutamate amidohydrolase, EC 3.5.1.96
   H2O + N-Succinyl-L-glutamate <-> L-Glutamate + Succinate  (cytosol)
   Genes: NP_416258.1
   KEGG R00411; MetaNetX MNXR104362

5. N-succinyl-L-glutamate 5-semialdehyde:NAD+ oxidoreductase, EC 1.2.1.71
   H2O + NAD + N-Succinyl-L-glutamate 5-semialdehyde <-> 2 H+ + NADH + N-Succinyl-L-glutamate  (cytosol)
   Genes: NP_416260.1 or NP_417147.1
   KEGG R05049; MetaNetX MNXR104368

Genes: NP_416258.1, NP_416261.1, NP_416259.1, NP_415818.1, NP_416262.1, NP_417148.1, NP_417544.5, NP_417818.1, NP_416260.1, NP_417147.1